A KEGG organism pathway
Organism: Clostridium botulinum A3 Loch Maree (Prokaryotes > Bacteria > Clostridia > Clostridium)
Genes are placed on KEGG's reference pathway by orthology. The organism may not use every step.

[Reaction sequence 1]
Step 1: Glycine + Lipoylprotein <=> [Protein]-S8-aminomethyldihydrolipoyllysine + CO2 (R03425, EC 1.4.4.2). Catalysed by glycine cleavage system P protein (glycine dehydrogenase) subunit 1: gcvPA (CLK_0099); glycine cleavage system P protein (glycine dehydrogenase) subunit 2: gcvPB (CLK_0100).
Step 2: [Protein]-S8-aminomethyldihydrolipoyllysine + Tetrahydrofolate <=> Dihydrolipoylprotein + 5,10-Methylenetetrahydrofolate + Ammonia (R04125, EC 2.1.2.10). Catalysed by glycine cleavage system T protein (aminomethyltransferase): gcvT (CLK_0097).
Step 3: Dihydrolipoylprotein <=> Lipoylprotein. Dihydrolipoylprotein + NAD+ <=> Lipoylprotein + NADH + H+ (R03815, EC 1.8.1.4). Catalysed by dihydrolipoyl dehydrogenase: lpdA (CLK_0101), acoL (CLK_1098).
Step 4: From the substrate of step 2: Glycine + Tetrahydrofolate => Ammonia + 5,10-Methylenetetrahydrofolate. Glycine + Tetrahydrofolate + NAD+ <=> 5,10-Methylenetetrahydrofolate + Ammonia + CO2 + NADH + H+ (R01221, EC 1.4.1.27). Catalysed by glycine cleavage system P protein (glycine dehydrogenase) subunit 1: gcvPA; glycine cleavage system P protein (glycine dehydrogenase) subunit 2: gcvPB; dihydrolipoyl dehydrogenase: lpdA, acoL; glycine cleavage system T protein (aminomethyltransferase): gcvT; glycine cleavage system H protein: gcvH (CLK_0098).

[Further reactions]
* [Dihydrolipoyllysine-residue acetyltransferase] S-acetyldihydrolipoyllysine => Acetyl-CoA + Enzyme N6-(dihydrolipoyl)lysine. Acetyl-CoA + Enzyme N6-(dihydrolipoyl)lysine <=> CoA + [Dihydrolipoyllysine-residue acetyltransferase] S-acetyldihydrolipoyllysine (R02569, EC 2.3.1.12). Catalysed by pyruvate dehydrogenase E2 component (dihydrolipoyllysine-residue acetyltransferase): acoC (CLK_1097).
* Enzyme N6-(dihydrolipoyl)lysine <=> Enzyme N6-(lipoyl)lysine. Enzyme N6-(dihydrolipoyl)lysine + NAD+ <=> Enzyme N6-(lipoyl)lysine + NADH + H+ (R07618, EC 1.8.1.4). Catalysed by dihydrolipoyl dehydrogenase: lpdA, acoL.
* (R)-Lipoate => Lipoyl-AMP. ATP + (R)-Lipoate <=> Diphosphate + Lipoyl-AMP (R07770, EC 6.3.1.20). Catalysed by lipoate---protein ligase: CLK_0102, CLK_1099.
* Octanoic acid => [Lipoyl-carrier protein E2]-N6-octanoyl-L-lysine. ATP + Octanoic acid + Lipoyl-carrier protein E2 <=> [Lipoyl-carrier protein E2]-N6-octanoyl-L-lysine + AMP + Diphosphate (R12429, EC 6.3.1.20). Catalysed by lipoate---protein ligase: CLK_0102, CLK_1099.
* (R)-Lipoate => Lipoylprotein. ATP + (R)-Lipoate + Glycine cleavage system H <=> Lipoylprotein + AMP + Diphosphate (R12433, EC 6.3.1.20). Catalysed by lipoate---protein ligase: CLK_0102, CLK_1099.
* Dihydrolipoate => Dihydrolipoyl-AMP. ATP + Dihydrolipoate <=> Dihydrolipoyl-AMP + Diphosphate (R12434). Catalysed by lipoate---protein ligase: CLK_0102, CLK_1099.
* (R)-Lipoate => Enzyme N6-(lipoyl)lysine. ATP + (R)-Lipoate + Lipoyl-carrier protein E2 <=> Enzyme N6-(lipoyl)lysine + AMP + Diphosphate (R12449, EC 6.3.1.20). Catalysed by lipoate---protein ligase: CLK_0102, CLK_1099.

The pathway described above: Lipoic acid metabolism - Clostridium botulinum A3 Loch Maree
KEGG pathway cbl00785
Class: Metabolism > Metabolism of cofactors and vitamins

[Modules complete in this genome]
* Glycine cleavage system (M00621)
* Pyruvate oxidation, pyruvate => acetyl-CoA (M00307)
